S-Adenosyl-L-Methionine Biosynthesis (SMP0450646)

Organism: Bacteroides timonensis AP1
Category: Metabolite Pathway / Metabolic
Propagated by homology from SMP0000857

Summary
S-adenosyl-L-methionine biosynthesis(SAM) is synthesized in the cytosol of the cell from L-methionine and ATP. This reaction is catalyzed by methionine adenosyltransferase. L methione is taken up from the environment through a complex reaction coupled transport and then proceeds too synthesize the s adenosylmethionine through a adenosylmethionine synthase. S-adenosylmethionine then interacts with a hydrogen ion through an adenosylmethionine decarboxylase resulting in a carbon dioxide and a S-adenosyl 3-methioninamine. This compound interacts with a putrescine through a spermidine synthase resulting in a spermidine, a hydrogen ion and a S-methyl-5'-thioadenosine. The latter compound is degraded by interacting with a water molecule through a 5' methylthioadenosine nucleosidase resulting in an adenine and a S-methylthioribose which is then release into the environment